Mycoplasmoidaceae_MAG_06__testmultiplegenomes_RAST_fbamodel_SEED_model (TheMEMOLab/SalmonMicrobialGenomeAtlas_SMGA): Amino sugar and nucleotide sugar metabolism
Organism: an organism or community that the file does not name
7 reactions and 4 genes.
The model file names no subsystems; reactions are grouped by the subsystem or pathway that their identifiers have in BiGG, VMH, KEGG or MetaCyc, so a group may be only a fragment of its pathway.

- H2O + N-Acetyl-D-glucosamine 6-phosphate <-> Acetate + D-Glucosamine phosphate in the cytosol_0. N-Acetyl-D-glucosamine-6-phosphate amidohydrolase (EC 3.5.1.25), encoded by Mycoplasmoidaceae_MAG_06__testmultiplegenomes.RAST.CDS.953.
- H2O + D-Glucosamine phosphate -> NH3 + D-fructose-6-phosphate in the cytosol_0. D glucosamine 6 phosphate aminohydrolase ketol isomerizing (EC 3.5.99.6), encoded by Mycoplasmoidaceae_MAG_06__testmultiplegenomes.RAST.CDS.191.
- ATP + N-Acetyl-D-mannosamine -> ADP + H+ + N-Acetylmannosamine 6-phosphate in the cytosol_0. ATP:N-acyl-D-mannosamine 6-phosphotransferase (EC 2.7.1.60), encoded by Mycoplasmoidaceae_MAG_06__testmultiplegenomes.RAST.CDS.396.
- N-Acetyl-D-glucosamine 6-phosphate <-> N-Acetylmannosamine 6-phosphate in the cytosol_0. N-Acetyl-D-glucosamine 6-phosphate 2-epimerase (EC 5.1.3.9), encoded by Mycoplasmoidaceae_MAG_06__testmultiplegenomes.RAST.CDS.909.
- N-Acetyl-D-glucosamine 6-phosphate -> N-Acetyl-D-glucosamine1-phosphate in the cytosol_0. N-Acetyl-D-glucosamine 1-phosphate 1,6-phosphomutase (EC 5.4.2.3), encoded by unknown gene.
- Phosphoenolpyruvate + UDP-N-acetylglucosamine -> UDP-N-acetylglucosamine enolpyruvate + Phosphate in the cytosol_0. Phosphoenolpyruvate UDP N acetyl D glucosamine 1 carboxyvinyl transferase (EC 2.5.1.7), encoded by unknown gene.
- UDP-N-acetylglucosamine enolpyruvate + H+ + NADPH -> NADP + UDP-MurNAc in the cytosol_0. UDP-N-acetylmuramate:NADP+ oxidoreductase (EC 1.1.1.158, 1.3.1.98), encoded by unknown gene.